One subsystem of BiGGr 562_59070, a genome-scale metabolic model of Escherichia coli (genome 562.59070): 12 reactions and 13 genes.
The model file names no subsystems; reactions are grouped by the subsystem or pathway that their identifiers have in BiGG, VMH, KEGG or MetaCyc, so a group may be only a fragment of its pathway.

1. glucose 6-phosphate dehydrogenase, EC 1.1.1.363, 1.1.1.49
   D-glucopyranose 6-phosphate(2-) + NADP(3-) <-> 6-O-phosphonato-D-glucono-1,5-lactone(2-) + hydron + NADPH(4-)  (cytosol)
   Genes: LKCBGMGM_01891
   Rhea 15841

2. 6-phosphogluconolactonase, EC 3.1.1.31
   6-O-phosphonato-D-glucono-1,5-lactone(2-) + H2O -> 6-phosphonatooxy-D-gluconate + hydron  (cytosol)
   Genes: LKCBGMGM_03219
   Rhea 12556

3. 6-phosphogluconate dehydratase, EC 4.2.1.12
   6-phosphonatooxy-D-gluconate -> 2-dehydro-3-deoxy-6-phosphonato-D-gluconate(3-) + H2O  (cytosol)
   Genes: LKCBGMGM_01892
   Rhea 17277

4. 2-dehydro-3-deoxy-phosphogluconate aldolase, EC 4.1.2.14, 4.1.2.55
   2-dehydro-3-deoxy-6-phosphonato-D-gluconate(3-) -> glyceraldehyde 3-phosphate(2-) + pyruvate  (cytosol)
   Genes: LKCBGMGM_01893

5. transaldolase, EC 2.2.1.2
   glyceraldehyde 3-phosphate(2-) + sedoheptulose 7-phosphate(2-) <-> D-erythrose 4-phosphate(2-) + beta-D-fructofuranose 6-phosphate(2-)  (cytosol)
   Genes: LKCBGMGM_04038 or LKCBGMGM_01325

6. Sedoheptulose 1,7-bisphosphate D-glyceraldehyde-3-phosphate-lyase, EC 4.1.2, 4.1.2.13
   sedoheptulose 1,7-bisphosphate(4-) <-> glycerone phosphate(2-) + D-erythrose 4-phosphate(2-)  (cytosol)
   Genes: LKCBGMGM_00869
   Rhea 30167

7. transketolase, EC 2.2.1.1
   D-erythrose 4-phosphate(2-) + D-xylulose 5-phosphate(2-) <-> beta-D-fructofuranose 6-phosphate(2-) + glyceraldehyde 3-phosphate(2-)  (cytosol)
   Genes: LKCBGMGM_00855 or LKCBGMGM_01324

8. transketolase, EC 2.2.1.1
   D-ribofuranose 5-phosphate(2-) + D-xylulose 5-phosphate(2-) <-> glyceraldehyde 3-phosphate(2-) + sedoheptulose 7-phosphate(2-)  (cytosol)
   Genes: LKCBGMGM_00855 or LKCBGMGM_01324

9. phosphofructokinase (s7p), EC 2.7.1, 2.7.1.11
   ATP(4-) + sedoheptulose 7-phosphate(2-) -> ADP(3-) + hydron + sedoheptulose 1,7-bisphosphate(4-)  (cytosol)
   Genes: LKCBGMGM_04509
   Rhea 31443

10. phosphogluconate dehydrogenase, EC 1.1.1.351, 1.1.1.44
   6-phosphonatooxy-D-gluconate + NADP(3-) -> CO2 + NADPH(4-) + D-ribulose 5-phosphate(2-)  (cytosol)
   Genes: LKCBGMGM_01712
   Rhea 10116

11. ribulose 5-phosphate 3-epimerase, EC 5.1.3.1
   D-ribulose 5-phosphate(2-) <-> D-xylulose 5-phosphate(2-)  (cytosol)
   Genes: LKCBGMGM_00343
   Rhea 13677

12. ribose-5-phosphate isomerase, EC 5.3.1.6
   D-ribofuranose 5-phosphate(2-) <-> D-ribulose 5-phosphate(2-)  (cytosol)
   Genes: LKCBGMGM_00880

Subsystem: Pentose phosphate pathway